AGORA2 Escherichia coli 2726800: Others
Organism: Escherichia coli 2726800
6 reactions and 8 genes.

- L-Carnitinyl-CoA ⇌ crotonobetainyl-CoA + Water in the cytosol. Carnityl-CoA dehydratse (EC 4.2.1.149), encoded by WP_000004404.1 or EC2726800_RS00985. MetaNetX MNXR20191.
- 2,3-Dihydroxybenzoate + ATP + proton → (2,3-Dihydroxybenzoyl)adenylate + Diphosphate in the cytosol. 2,3-dihydroxybenzoate adenylate synthase (EC 2.7.7.58), encoded by EC2726800_RS03945. MetaNetX MNXR1543.
- L-Arginyl-Protein + Water + proton ⇌ Ammonium + Protein L-citrulline in the cytosol. Protein arginine iminohydrolase, encoded by EC2726800_RS03525.
- Nicotinamide adenine dinucleotide phosphate + Protein dithiol ⇌ proton + Nicotinamide adenine dinucleotide phosphate - reduced + Protein disulfide in the cytosol. NADPH protein-disulfide oxidoreductase, encoded by EC2726800_RS25075. MetaNetX MNXR7442.
- ATP + Dephospho-CoA + proton ⇌ Adenine + 2-(5-triphosphoribosyl)-3-dephospho-CoA in the cytosol. triphosphoribosyl-dephospho-CoA synthase, encoded by EC2726800_RS15740 or WP_001295473.1.
- Water + Peptide-L-methionine + Oxidized thioredoxin ⇌ Peptide-L-methionine (R)-S-oxide + Reduced thioredoxin in the cytosol. Peptide-methionine thioredoxin-disulfide S-oxidoreductase, encoded by EC2726800_RS11795. MetaNetX MNXR85179.

Genes: WP_000004404.1, EC2726800_RS00985, EC2726800_RS03945, EC2726800_RS03525, EC2726800_RS25075, EC2726800_RS15740, WP_001295473.1, EC2726800_RS11795